A KEGG organism pathway
Organism: Enterococcus faecium T110 (Prokaryotes > Bacteria > Bacilli > Enterococcus)
Projected from a reference pathway through KEGG orthologs, so not all of it need apply to this organism.

[Genes]
- eno (M395_03805): enolase [K01689; EC 4.2.1.11]
- M395_00920: polynucleotide phosphorylase [K00962; EC 2.7.7.8]
- M395_03860: ribonuclease R [K12573; EC 3.1.13.1]
- M395_01010: DEAD/DEAH box helicase [K05592; EC 5.6.2.7]
- M395_07035: ATP-dependent DNA helicase [K03654; EC 5.6.2.4]
- M395_07645: ATP-dependent DNA helicase RecQ [K03654; EC 5.6.2.4]
- M395_10130: transcription termination factor Rho [K03628]
- M395_12390: ribonuclease [K18682; EC 3.1.-.-]
- M395_10450: Zn-dependent hydrolase [K12574; EC 3.1.-.-]
- M395_10210: ribonuclease J [K12574; EC 3.1.-.-]
- M395_06665: 6-phosphofructokinase [K00850; EC 2.7.1.11]
- dnaK (M395_05735): molecular chaperone DnaK [K04043]
- groEL (M395_11065): molecular chaperone GroEL [K04077; EC 5.6.1.7]

This pathway is RNA degradation - Enterococcus faecium T110.
KEGG pathway eft03018
Class: Genetic Information Processing > Folding, sorting and degradation

The correct processing, quality control and turnover of cellular RNA molecules are critical to many aspects in the expression of genetic information. In eukaryotes, two major pathways of mRNA decay exist and both pathways are initiated by poly(A) shortening of the mRNA. In the 5' to 3' pathway, this is followed by decapping which then permits the 5' to 3' exonucleolytic degradation of transcripts. In the 3' to 5' pathway, the exosome, a large multisubunit complex, plays a key role. The exosome exists in archaeal cells, too. In bacteria, endoribonuclease E, a key enzyme involved in RNA decay and processing, organizes a protein complex called degradosome. RNase E or R interacts with the phosphate-dependent exoribonuclease polynucleotide phosphorylase, DEAD-box helicases, and additional factors in the RNA-degrading complex.
